Phospholipid Biosynthesis CL(18:1(9Z)/18:1(9Z)/14:0/15:0cycw5) (SMP0001679, PW001664)

Organism: Escherichia coli
Category: Metabolite Pathway / Metabolic

Summary:
Phospholipids are membrane components in E. coli. The major phospholipids of E. coli are phosphatidylethanolamine, phosphatidylglycerol, and cardiolipin. All phospholipids contain sn-glycerol-3-phosphate esterified with fatty acids at the sn-1 and sn-2 positions. The reaction starts from a glycerone phosphate (dihydroxyacetone phosphate) produced in glycolysis. The glycerone phosphate is transformed into an sn-glycerol 3-phosphate (glycerol 3 phosphate) by NADPH-driven glycerol-3-phosphate dehydrogenase. sn-Glycerol 3-phosphate is transformed to a 1-acyl-sn-glycerol 3-phosphate (lysophosphatidic acid). This can be achieved by an sn-glycerol-3-phosphate acyltransferase that interacts either with a long-chain acyl-CoA or with an acyl-[acp]. The 1-acyl-sn-glycerol 3-phosphate is transformed into a 1,2-diacyl-sn-glycerol 3-phosphate (phosphatidic acid) through a 1-acylglycerol-3-phosphate O-acyltransferase. This compound is then converted into a CPD-diacylglycerol through a CTP phosphatidate cytididyltransferase. CPD-diacylglycerol can be transformed either into an L-1-phosphatidylserine or an L-1-phosphatidylglycerol-phosphate through a phosphatidylserine synthase or a phosphatidylglycerophosphate synthase, respectively. The L-1-phosphatidylserine transforms into L-1-phosphatidylethanolamine through a phosphatidylserine decarboxylase. On the other hand, L-1-phosphatidylglycerol-phosphate gets transformed into an L-1-phosphatidyl-glycerol through a phosphatidylglycerophosphatase. These 2 products combine to produce a cardiolipin and an ethanolamine. The L-1 phosphatidyl-glycerol can also interact with cardiolipin synthase resulting in a glycerol and a cardiolipin.

Reactions and transport:
1. Dihydroxyacetone phosphate + Hydrogen Ion + NADPH => NADP + Glycerol 3-phosphate; enzyme: glycerol-3-phosphate dehydrogenase (aerobic) (gpsA); EC 1.1.1.94
2. Acyl carrier protein (acpP) + Glycerol 3-phosphate => Acyl carrier protein (acpP) + LPA(18:1(9Z)/0:0); enzyme: Glycerol-3-phosphate acyltransferase (plsB)
3. LPA(18:1(9Z)/0:0) + Stearoyl-CoA => Coenzyme A + DG(19:1(9Z)/18:1(9Z)/0:0); enzyme: 1-acyl-sn-glycerol-3-phosphate acyltransferase (plsC)
4. Cytidine triphosphate + Hydrogen Ion + DG(19:1(9Z)/18:1(9Z)/0:0) => CDP-DG(19:1(9Z)/18:1(9Z)) + Pyrophosphate; enzyme: Phosphatidate cytidylyltransferase (cdsA)
5. CDP-DG(19:1(9Z)/18:1(9Z)) + Glycerol 3-phosphate => Cytidine monophosphate + Hydrogen Ion + PGP(18:1(9Z)/18:1(9Z)); enzyme: CDP-diacylglycerol--glycerol-3-phosphate 3-phosphatidyltransferase (pgsA)
6. Water + PGP(18:1(9Z)/18:1(9Z)) => PG(18:1(9Z)/18:1(9Z)) + Phosphate; enzyme: phosphatidylglycerophosphatase (pgpB, pgpA)
7. PG(18:1(9Z)/18:1(9Z)) + PE(14:0/15:0) => Ethanolamine + CL(18:1(9Z)/18:1(9Z)/14:0/15:0cyclo); enzyme: cardiolipin synthase c (clsC)
8. CDP-DG(19:1(9Z)/18:1(9Z)) + L-Serine => Cytidine monophosphate + Hydrogen Ion + PS(19:iso/18:1(9Z)); enzyme: CDP-diacylglycerol--serine O-phosphatidyltransferase (pssA)
9. Acyl carrier protein (acpP) + LPA(18:1(9Z)/0:0) => Acyl carrier protein (acpP) + DG(19:1(9Z)/18:1(9Z)/0:0); enzyme: 1-acyl-sn-glycerol-3-phosphate acyltransferase (plsC)
10. Octadecenoyl-CoA (N-C18:1CoA) + Glycerol 3-phosphate => Coenzyme A + LPA(18:1(9Z)/0:0); enzyme: Glycerol-3-phosphate acyltransferase (plsB)

Linked pathways:
glycolysis and pyruvate dehydrogenase (SMP00807)

Proteins:
1-acyl-sn-glycerol-3-phosphate acyltransferase (plsC, P26647); Glycerol-3-phosphate dehydrogenase [NAD(P)+] (gpsA, P0A6S7); Phosphatidylglycerophosphatase A (pgpA, P18200); CDP-diacylglycerol--serine O-phosphatidyltransferase (pssA, P23830); Acyl carrier protein (acpP, P0A6A8); Glycerol-3-phosphate acyltransferase (plsB, P0A7A7); CDP-diacylglycerol--glycerol-3-phosphate 3-phosphatidyltransferase (pgsA, P0ABF8); cardiolipin synthase c (clsC, P75919); Phosphatidate cytidylyltransferase (cdsA, P0ABG1); Phosphatidylglycerophosphatase B (pgpB, P0A924)

Metabolites:
CDP-DG(19:1(9Z)/18:1(9Z)); CL(18:1(9Z)/18:1(9Z)/14:0/15:0cyclo); Coenzyme A; Cytidine monophosphate; Cytidine triphosphate; DG(19:1(9Z)/18:1(9Z)/0:0); Dihydroxyacetone phosphate; Ethanolamine; Glycerol 3-phosphate; Hydrogen Ion; L-Serine; LPA(18:1(9Z)/0:0); NADP; NADPH; Octadecenoyl-CoA (N-C18:1CoA); PE(14:0/15:0); PG(18:1(9Z)/18:1(9Z)); PGP(18:1(9Z)/18:1(9Z)); PS(19:iso/18:1(9Z)); Phosphate; Pyrophosphate; Stearoyl-CoA; Water

References:
PMID 26443744, PMID 8041620, PMID 9278503, PMID 16738553, PMID 10074094, PMID 6251087, PMID 6997313, PMID 1557036, PMID 2995358, PMID 2002065, PMID 9205837, PMID 3042771, PMID 7610040, PMID 3003065, PMID 8195097, PMID 9097040, PMID 2846511, PMID 8940025